Exchange and demand reactions in an organism or community that the file does not name
Subsystem of DSM27147_S345.asm1 (Gibbons-Lab/2023_cdiff_venturelli), a genome-scale metabolic model of an organism or community that the file does not name. It holds 212 reactions.

Boundary reactions, cytosol, leaves the system: 2-Octaprenyl-6-hydroxyphenol; 4-Hydroxy-benzyl alcohol; Lipoate (protein bound); Molybdate; Siroheme.

Boundary reactions, extracellular space, both ways: Meso-2,6-Diaminoheptanedioate; 2-Aminoethylphosphonate; 2-Dehydro-3-deoxy-D-gluconate; 2 Hydroxymethyl phenol; 2 methylbutyraldehyde; 2-Phosphoglycolate; 4-Aminobutanoate; 5'-deoxyribose; 5-Methylthio-5-deoxy-D-ribulose 1-phosphate; L-alanine-L-glutamate; L-Cysteate; 3 Hydroxy 4Z decenic acid; 3 hydroxydecanoic acid; 4-aminobenzoate-glutamate; Acetaldehyde; N-Acetyl-D-glucosamine; N-Acetyl-L-glutamate; N-Acetylneuraminate; R Acetoin; Acetamide; Agmatine; Ala L asp L; Ala L glu L; Ala-L-Thr-L; D-Alanine; L-Alanine; Ala-Gln; Ala-His; Ala-Leu; D-Alanyl-D-alanine; L-alanylglycine; N-Acetyl-D-glucosamine(anhydrous)N-Acetylmuramic acid; L-Arabinose; Arbutin; L-Arginine; L-Ascorbate; L-Asparagine; L-Aspartate; Biotin; Calcium; Cellulose (n=4 repeating units); Cellobiose; Cys Gly; Choline; Choline sulfate; Chloride; CO2; Carbon monoxide; Coenzyme A; Co2+; Creatine cytosol; L-Carnitine; Cytosine; Copper; Hydrogen cyanide; L-Cysteine; 2,3-dihydroxybenzoate; Diacetylchitobiose; Deoxycytidine; Dihydroxyacetone; 4,5-dihydroxy-2,3-pentanedione; Dimethyl sulfide; Dimethyl sulfoxide; Deoxyribose; 1-deoxy-D-xylulose; Ethanolamine; Fe2+; Iron (Fe3+); Ferrypyoverdine P putida KT2440 specific; Folate; Formate; N-Formimidoyl-L-glutamate; D-Fructose; L-fuculose; Fumarate; Sn-Glycero-3-phosphocholine; Glycerophosphoglycerol; Glycerophosphoserine; Beta D-Galactose; D-Galactarate; Galactomannan(n=4 repeat units mannose, alpha-1,4 man); Galactomannan(n=6 repeat units mannose, alpha-1,4 man); Galactitol; D-Glucosamine; D-Glucose; Alpha D-glucose; Glucomannan (n=4 repeat units, glc beta-1,4 man); Glucomannan (n=6 repeat units, glc beta-1,4 man); D-Gluconate; L-Glutamine; L-Glutamate; Gly asn L; Gly asp L; Gly-Cys; Glycine; Gly-Gln; Gly glu L; Gly-Leu; Gly-Met; Gly-Phe; Gly pro L C7H12N2O3; Gly-Tyr; Glycine betaine; Glycerol 3-phosphate; Glycerol; Glycine-glycine-glutamine tripeptide; Reduced glutathione; Guanine; H2O; Hydrogen sulfide; H+; Hydroxylamine; L-Histidine; Hydroquinone; Hypoxanthine; Isobutanol; L-Isoleucine; Indole; Isobutyric acid; Isocaproate; Iron bound extracellular staphyloferrin A; Iron bound extracellular staphyloferrin B; Potassium; L-Leucine; Lipoate; L-Lysine; Lysine-glutamine-glycine tripeptide; 4-methylphenol; M-Xylene; Alpha Methyl D glucoside; L-Malate; Maltose; Maltohexaose; Maltotriose; D-Mannose; 2(alpha-D-Mannosyl)-D-glycerate; Beta Methylglucoside; Methanol; Met L ala L C8H16N2O3S; D-Methionine; L-Methionine; L methionine R oxide; L Methionine S oxide; Magnesium; Manganese; D-Mannitol; Molybdate; Methanesulfonate; Nitrous oxide; Nicotinate.

Boundary reactions, extracellular space, both ways: Ammonium; Nitrite; Nitrate; Nitric oxide; O2; Octadecenoate (n-C18:1); Ornithine; Oxalate; P-methyltoluene; Phenylacetaldehyde; Phenethylamine; L-Phenylalanine; Protoheme; Phosphate; Propanoyl phosphate; Phosphonate; L-Proline; Proline-histidine-glutamine tripeptide; Putrescine; Pyoverdine P putida specific; D-Ribose; Riboflavin C17H20N4O6; L-Rhamnose; Salmochelin-S4; Salmochelin-S4-Fe-III; Salicin; D-Sorbitol; Selenate; L-Serine; Serine-glutamine-glycine tripeptide; Selenite; Sulfite; Sulfate; Spermidine; Staphyloferrin A; Staphyloferrin B; Succinate; Sucrose; D-Tagaturonate; Taurine; Thiocyanate; Tagatose; Thiamin; L-Threonine; Thymine; Trimethylamine; Toluene; Trehalose; L-Tryptophan; Trithionate; L-Tyrosine; Uracil; L-Valine; Xanthine; D-Xylose; Zinc.

Boundary reactions, extracellular space, leaves the system: Cu+.